One subsystem of SRR9219854.asm1 (Gibbons-Lab/2021_microbiome_course_data), a genome-scale metabolic model of an organism or community that the file does not name: 20 reactions and 38 genes.
The model file names no subsystems; reactions are grouped by the subsystem or pathway that their identifiers have in BiGG, VMH, KEGG or MetaCyc, so a group may be only a fragment of its pathway.

- 3-Sulfino-L-alanine + 2-Oxoglutarate + H+ <=> 3-Sulfinopyruvate + L-Glutamate in the cytosol. 3-sulfino-alanine transaminase (irreversible) (EC 2.6.1.1), encoded by k141_214_70 or k141_238_32 or k141_53_111. MetaNetX MNXR94980.
- Cys Gly + H2O => L-Cysteine + Glycine in the cytosol. Alanyl aminopeptidase (cys-gly) (EC 3.4.11.1, 3.4.11.2, 3.4.11.23, 3.4.13.-, 3.4.13.18), encoded by k141_220_20 or k141_220_27 or k141_224_8 or k141_53_115 or k141_87_21 or k141_91_15 or (k141_157_230 and k141_91_15). Rhea 28783, 28784; KEGG R00899; MetaNetX MNXR95828.
- L-Cysteine + H2O => Hydrogen sulfide + Ammonium + Pyruvate in the cytosol. Cysteine Desulfhydrase (EC 4.4.1.1, 4.4.1.28, 4.4.1.8), encoded by k141_101_29 or k141_107_45 or k141_138_69 or k141_251_119 or k141_25_9. Rhea 24931, 24932; KEGG R00782; MetaNetX MNXR96994.
- O-Acetyl-L-serine + Hydrogen sulfide => Acetate + L-Cysteine + H+ in the cytosol. Cysteine synthase (EC 2.5.1.47, 2.5.1.65), encoded by k141_34_105 or k141_67_4. Rhea 14829, 14830; KEGG R00897; MetaNetX MNXR97007.
- L-Cysteine <=> L-Alanine + Sulfur in the cytosol. Cysteine desulfurase, encoded by k141_220_20. MetaNetX MNXR138195.
- 2-Oxoglutarate + L-Cysteine => L-Glutamate + Mercaptopyruvate in the cytosol. Cysteine transaminase (EC 2.6.1.1, 2.6.1.3), encoded by k141_214_70 or k141_224_86 or k141_238_32 or k141_242_20 or k141_53_111. Rhea 17441, 17442; KEGG R00895, R00896; MetaNetX MNXR96990.
- Hydrogen cyanide + Mercaptopyruvate => H+ + Pyruvate + Thiocyanate in the cytosol. 3-mercaptopyruvate sulfurtransferase (EC 2.8.1.2), encoded by k141_211_40 or k141_220_29. Rhea 21740, 21741; KEGG R03106; MetaNetX MNXR138585.
- O-Acetyl-L-serine + Hydrogen sulfide => Acetate + L-Cysteine + H+ in the cytosol. Cysteine synthase (EC 2.5.1.47, 2.5.1.65), encoded by k141_67_4. Rhea 14829, 14830; KEGG R00897; MetaNetX MNXR97007.
- 3-Sulfino-L-alanine + 2-Oxoglutarate + H+ => 3-Sulfinopyruvate + L-Glutamate in the cytosol. ASPA2, encoded by k141_242_20.
- D-Cysteine + H2O => Hydrogen sulfide + Ammonium + Pyruvate in the cytosol. D-cysteine desulfhydrase (EC 4.4.1.15), encoded by k141_251_119. Rhea 11268, 11269; KEGG R01874; MetaNetX MNXR96992.
- ATP + GTP + H2O + Sulfate => Adenosine 5'-phosphosulfate + GDP + Phosphate + Diphosphate in the cytosol. Sulfate adenyltransferase (EC 2.7.7.4), encoded by k141_166_8 and k141_166_9. MetaNetX MNXR104241.
- Adenosine 5'-phosphosulfate + ATP => ADP + H+ + 3'-Phosphoadenylyl sulfate in the cytosol. Adenylyl-sulfate kinase (EC 2.7.1.25), encoded by k141_166_10 or k141_166_9 or (k141_166_8 and k141_166_9). Rhea 24152, 24153; KEGG R00509; MetaNetX MNXR95159.
- 3'-Phosphoadenylyl sulfate + Reduced thioredoxin => 2 H+ + Adenosine 3',5'-bisphosphate + Sulfite + Oxidized thioredoxin in the cytosol. Phosphoadenylyl-sulfate reductase (thioredoxin) (EC 1.8.4.8), encoded by k141_198_34 or k141_242_22 or k141_252_90 or k141_70_6 or k141_88_17 or (k141_198_34 and k141_252_90) or (k141_252_90 and k141_88_17). KEGG R02021; MetaNetX MNXR102376.
- H2O + Adenosine 3',5'-bisphosphate => AMP + Phosphate in the cytosol. 3',5'-bisphosphate nucleotidase (EC 3.1.3.7, 3.1.3.97), encoded by k141_166_16 or k141_91_53. Rhea 10040, 10041; KEGG R00188; MetaNetX MNXR96321.
- 5 H+ + 3 NADPH + Sulfite => 3 H2O + Hydrogen sulfide + 3 NADP+ in the cytosol. Sulfite reductase (NADPH2) (EC 1.8.1.2), encoded by k141_252_88 or k141_252_89 or (k141_252_88 and k141_252_89). Rhea 13801, 13802; KEGG R00858; MetaNetX MNXR104650.
- Glutaredoxin (reduced) + 3'-Phosphoadenylyl sulfate => Glutaredoxin (oxidized) + 2 H+ + Adenosine 3',5'-bisphosphate + Sulfite in the cytosol. Phosphoadenylyl-sulfate reductase (glutaredoxin) (EC 1.8.4.8), encoded by k141_107_12 or k141_252_90 or k141_53_33 or k141_97_19 or (k141_107_12 and k141_252_90) or (k141_252_90 and k141_53_33) or (k141_252_90 and k141_66_76) or (k141_252_90 and k141_97_19). MetaNetX MNXR102377.
- Acetyl-CoA + L-Serine <=> O-Acetyl-L-serine + CoA in the cytosol. Serine O-acetyltransferase (EC 2.3.1.30), encoded by k141_97_16. Rhea 24560, 24561; KEGG R00586; MetaNetX MNXR104275.
- O-Acetyl-L-serine + Reduced thioredoxin + Thiosulfate => Acetate + L-Cysteine + H+ + Sulfite + Oxidized thioredoxin in the cytosol. Cysteine synthase  Thiosulfate (EC 2.5.1.47, 2.5.1.49, 4.2.99.8), encoded by k141_34_105 or k141_67_4. KEGG R04859; MetaNetX MNXR95636.
- O-Acetyl-L-serine + Thiosulfate => Acetate + S-Sulfo-L-cysteine in the cytosol. O-acetyl-L-serine sulfhydrylase (EC 2.5.1.47), encoded by k141_101_29 or k141_34_105 or k141_67_4. Rhea 30891, 30892; KEGG R03132; MetaNetX MNXR95415.
- 2 Reduced glutathione + S-Sulfo-L-cysteine => L-Cysteine + Oxidized glutathione + H+ + Sulfite in the cytosol. S-sulfo-L-cysteine sulfite lyase, no gene assigned. MetaNetX MNXR104299.

Genes: k141_214_70, k141_238_32, k141_53_111, k141_166_10, k141_166_9, k141_166_8, k141_34_105, k141_67_4, k141_220_20, k141_220_27, k141_224_8, k141_53_115, k141_87_21, k141_91_15, k141_157_230, k141_242_20, k141_166_16, k141_91_53, k141_251_119, k141_101_29, k141_107_45, k141_138_69, k141_25_9, k141_224_86, k141_211_40, k141_220_29, k141_198_34, k141_242_22, k141_252_90, k141_70_6, k141_88_17, k141_107_12, k141_53_33, k141_97_19, k141_66_76, k141_97_16, k141_252_88, k141_252_89

Subsystem: Cysteine Metabolism